Methane metabolism - Haloarcula hispanica ATCC 33960
KEGG pathway hhi00680
Organism: Haloarcula hispanica ATCC 33960 (Prokaryotes > Archaea > Methanobacteriota > Haloarcula)
Derived from the reference map by orthology, which does not show that the pathway is active here.
Class: Metabolism > Energy metabolism

[F420 biosynthesis, archaea (module M00378, complete in this genome)]
Step 1: 5-Amino-6-(1-D-ribitylamino)uracil => 5-Amino-5-(4-hydroxybenzyl)-6-(D-ribitylimino)-5,6-dihydrouracil. 5-Amino-6-(1-D-ribitylamino)uracil + L-Tyrosine + S-Adenosyl-L-methionine <=> 5-Amino-5-(4-hydroxybenzyl)-6-(D-ribitylimino)-5,6-dihydrouracil + Iminoglycine + L-Methionine + 5'-Deoxyadenosine (R12161, EC 2.5.1.147). Catalysed by 5-amino-6-(D-ribitylamino)uracil---L-tyrosine 4-hydroxyphenyl transferase: cofH (HAH_0519).
Step 2: 5-Amino-5-(4-hydroxybenzyl)-6-(D-ribitylimino)-5,6-dihydrouracil => 7,8-Didemethyl-8-hydroxy-5-deazariboflavin. 5-Amino-5-(4-hydroxybenzyl)-6-(D-ribitylimino)-5,6-dihydrouracil + S-Adenosyl-L-methionine <=> 7,8-Didemethyl-8-hydroxy-5-deazariboflavin + Ammonia + L-Methionine + 5'-Deoxyadenosine (R12162, EC 4.3.1.32). Catalysed by 7,8-didemethyl-8-hydroxy-5-deazariboflavin synthase: cofG (HAH_0520).
Step 3: New starting compound: (2S)-2-Phospholactate => (2S)-Lactyl-2-diphospho-5'-guanosine. (2S)-2-Phospholactate + GTP <=> (2S)-Lactyl-2-diphospho-5'-guanosine + Diphosphate (R09397, EC 2.7.7.68). Catalysed by 2-phospho-L-lactate/phosphoenolpyruvate guanylyltransferase: HAH_0521.
Step 4: (2S)-Lactyl-2-diphospho-5'-guanosine + 7,8-Didemethyl-8-hydroxy-5-deazariboflavin => Coenzyme F420-0. 7,8-Didemethyl-8-hydroxy-5-deazariboflavin + (2S)-Lactyl-2-diphospho-5'-guanosine <=> Coenzyme F420-0 + GMP (R09398, EC 2.7.8.28). Catalysed by LPPG:FO 2-phospho-L-lactate transferase: HAH_0810.
Step 5: Coenzyme F420-0 => Coenzyme F420-1. Coenzyme F420-0 + GTP + L-Glutamate <=> Coenzyme F420-1 + GDP + Orthophosphate (R09399, EC 6.3.2.31). Catalysed by coenzyme F420-0:L-glutamate ligase / coenzyme F420-1:gamma-L-glutamate ligase: cofE (HAH_2869), HAH_4273.
Step 6: Coenzyme F420-1 => Coenzyme F420. Coenzyme F420-1 + GTP + L-Glutamate <=> Coenzyme F420 + GDP + Orthophosphate (R09400, EC 6.3.2.34). Catalysed by coenzyme F420-0:L-glutamate ligase / coenzyme F420-1:gamma-L-glutamate ligase: cofE, HAH_4273.

[Formaldehyde assimilation, serine pathway (module M00346, partly present)]
Step 1: Glycine => L-Serine. 5,10-Methylenetetrahydrofolate + Glycine + H2O <=> Tetrahydrofolate + L-Serine (R00945, EC 2.1.2.1). Catalysed by glycine hydroxymethyltransferase: glyA (HAH_1625).
Step 2: L-Serine => Hydroxypyruvate. L-Serine + Glyoxylate <=> Hydroxypyruvate + Glycine (R00588, EC 2.6.1.45). Catalysed by alanine-glyoxylate transaminase / serine-glyoxylate transaminase / serine-pyruvate transaminase: spaT (HAH_2501).
Step 3: Hydroxypyruvate => D-Glycerate. Reaction R01388. No gene is listed for this step.
Step 4: D-Glycerate => 2-Phospho-D-glycerate. D-Glycerate + ATP <=> 2-Phospho-D-glycerate + ADP (R08572, EC 2.7.1.165). Catalysed by glycerate 2-kinase: gck (HAH_5153).
Step 5: 2-Phospho-D-glycerate <=> Phosphoenolpyruvate. 2-Phospho-D-glycerate <=> Phosphoenolpyruvate + H2O (R00658, EC 4.2.1.11). Catalysed by enolase 1/2/3: eno (HAH_0828).
Step 6: Phosphoenolpyruvate => Oxaloacetate. Orthophosphate + Oxaloacetate <=> H2O + Phosphoenolpyruvate + CO2 (R00345, EC 4.1.1.31). Catalysed by phosphoenolpyruvate carboxylase: pepC (HAH_1265).
Step 7: Oxaloacetate => (S)-Malate. (S)-Malate + NAD+ <=> Oxaloacetate + NADH + H+ (R00342, EC 1.1.1.37). Catalysed by malate dehydrogenase: mdhA (HAH_3101).
Step 8: (S)-Malate => L-Malyl-CoA. Reaction R01256. No gene is listed for this step.
Step 9: L-Malyl-CoA => Glyoxylate. Reaction R00473. No gene is listed for this step.
Step 10: Glyoxylate => Glycine. Reaction R00588 (spaT), as in step 2 of module M00346.

[Serine biosynthesis, glycerate-3P => serine (module M00020, partly present)]
Step 1: 3-Phospho-D-glycerate => 3-Phosphonooxypyruvate. 3-Phospho-D-glycerate + NAD+ <=> 3-Phosphonooxypyruvate + NADH + H+ (R01513, EC 1.1.1.95). Catalysed by D-3-phosphoglycerate dehydrogenase / 2-oxoglutarate reductase: serA2 (HAH_2293), serA3 (HAH_2550), serA5 (HAH_3094).
Step 2: 3-Phosphonooxypyruvate => O-Phospho-L-serine. Reaction R04173. No gene is listed for this step.
Step 3: O-Phospho-L-serine => L-Serine. O-Phospho-L-serine + H2O <=> L-Serine + Orthophosphate (R00582, EC 3.1.3.3). Catalysed by phosphoserine phosphatase: serB1 (HAH_0006), serB2 (HAH_5220).

[Further reactions]
- 5-Formyl-5,6,7,8-tetrahydromethanopterin <=> 5,10-Methenyltetrahydromethanopterin. 5,10-Methenyltetrahydromethanopterin + H2O <=> 5-Formyl-5,6,7,8-tetrahydromethanopterin + H+ (R03464, EC 3.5.4.27). Catalysed by methenyltetrahydromethanopterin cyclohydrolase: mch (HAH_2159).
- 5,10-Methylenetetrahydromethanopterin => 5-Methyl-5,6,7,8-tetrahydromethanopterin. 5,10-Methylenetetrahydromethanopterin + Reduced coenzyme F420 <=> 5-Methyl-5,6,7,8-tetrahydromethanopterin + Coenzyme F420 (R04464, EC 1.5.98.2). Catalysed by 5,10-methylenetetrahydromethanopterin reductase: mer3 (HAH_2870).
- Coenzyme M 7-mercaptoheptanoylthreonine-phosphate heterodisulfide => Coenzyme B + Coenzyme M. Coenzyme B + Coenzyme M + 2 Reduced ferredoxin + 2 CO2 + 2 H+ <=> Coenzyme M 7-mercaptoheptanoylthreonine-phosphate heterodisulfide + 2 Oxidized ferredoxin + 2 Formate (R11944, EC 1.8.98.6). Catalysed by formate dehydrogenase (coenzyme F420) alpha subunit: fdhA (HAH_5041).
- Acetate <=> Acetyl-CoA. ATP + Acetate + CoA <=> AMP + Diphosphate + Acetyl-CoA (R00235, EC 6.2.1.1). Catalysed by acetyl-CoA synthetase: acs1 (HAH_0481), acs2 (HAH_0483), acs3 (HAH_1304), acs4 (HAH_1928), acs5 (HAH_4327), acs6 (HAH_4375).
- L-Tyrosine => Tyramine. L-Tyrosine <=> Tyramine + CO2 (R00736, EC 4.1.1.25). Catalysed by tyrosine decarboxylase / aspartate 1-decarboxylase: gadB (HAH_2325).
- (2R)-O-Phospho-3-sulfolactate => (2R)-3-Sulfolactate. (2R)-O-Phospho-3-sulfolactate + H2O <=> (2R)-3-Sulfolactate + Orthophosphate (R05789, EC 3.1.3.71). Catalysed by 2-phosphosulfolactate phosphatase: HAH_4426.
- (2R)-3-Sulfolactate => 3-Sulfopyruvate. (2R)-3-Sulfolactate + NAD+ <=> 3-Sulfopyruvate + NADH + H+ (R07136, EC 1.1.1.37). Catalysed by malate dehydrogenase: mdhA.
- Glycerone phosphate <=> D-Fructose 1,6-bisphosphate. D-Fructose 1,6-bisphosphate <=> Glycerone phosphate + D-Glyceraldehyde 3-phosphate (R01068, EC 4.1.2.13). Catalysed by fructose-bisphosphate aldolase, class I: fbaB1 (HAH_1079); fructose-bisphosphate aldolase / 2-amino-3,7-dideoxy-D-threo-hept-6-ulosonate synthase: fbaB2 (HAH_2396).
- D-Fructose 1,6-bisphosphate => D-Fructose 6-phosphate. D-Fructose 1,6-bisphosphate + H2O <=> D-Fructose 6-phosphate + Orthophosphate (R00762, EC 3.1.3.11). Catalysed by fructose-1,6-bisphosphatase I: fbp1 (HAH_1419), fbp2 (HAH_1743).
- L-Serine => 5,10-Methylenetetrahydromethanopterin. L-Serine + 5,6,7,8-Tetrahydromethanopterin <=> 5,10-Methylenetetrahydromethanopterin + Glycine + H2O (R09099, EC 2.1.2.1). Catalysed by glycine hydroxymethyltransferase: glyA.
- 2-Phospho-D-glycerate <=> 3-Phospho-D-glycerate (R01518, EC 5.4.2.12). Catalysed by 2,3-bisphosphoglycerate-independent phosphoglycerate mutase: pgm (HAH_0632).
- Phosphoenolpyruvate => Enolpyruvoyl-2-diphospho-5'-guanosine. Phosphoenolpyruvate + GTP <=> Enolpyruvoyl-2-diphospho-5'-guanosine + Diphosphate (R12646, EC 2.7.7.105). Catalysed by 2-phospho-L-lactate/phosphoenolpyruvate guanylyltransferase: HAH_0521.
- Enolpyruvoyl-2-diphospho-5'-guanosine + 7,8-Didemethyl-8-hydroxy-5-deazariboflavin => Dehydro coenzyme F420-0. Enolpyruvoyl-2-diphospho-5'-guanosine + 7,8-Didemethyl-8-hydroxy-5-deazariboflavin <=> GMP + Dehydro coenzyme F420-0 (R12648, EC 2.7.8.28). Catalysed by LPPG:FO 2-phospho-L-lactate transferase: HAH_0810.
- Formate => CO2. Formate + NAD+ <=> H+ + CO2 + NADH (R00519, EC 1.17.1.9). Catalysed by formate dehydrogenase major subunit: fdhF (HAH_1919), fdhG (HAH_5234); formate dehydrogenase iron-sulfur subunit: fdoH (HAH_1920).
- Formate => CO2. Formate + Coenzyme F420 <=> CO2 + Reduced coenzyme F420 (R10797, EC 1.17.98.3). Catalysed by formate dehydrogenase (coenzyme F420) alpha subunit: fdhA.
- Acetyl-CoA => Pyruvate. 2 Reduced ferredoxin + Acetyl-CoA + CO2 + 2 H+ <=> 2 Oxidized ferredoxin + Pyruvate + CoA (R01196, EC 1.2.7.1). Catalysed by pyruvate ferredoxin oxidoreductase alpha subunit: korA (HAH_1861); pyruvate ferredoxin oxidoreductase beta subunit: korB (HAH_1862).
- Pyruvate => Phosphoenolpyruvate. ATP + Pyruvate + H2O <=> AMP + Phosphoenolpyruvate + Orthophosphate (R00199, EC 2.7.9.2). Catalysed by pyruvate, water dikinase: ppsA (HAH_2323).

[Modules complete in this genome]
- F420 biosynthesis, archaea (M00378)
